Organism: Bos taurus
Category: Metabolic
Propagated by homology from PW033862

Summary:
A triglyceride (TG, triacylglycerol, TAG, or triacylglyceride) is an ester derived from glycerol and three fatty acids. Triglycerides are the main constituents of body fat in humans and other animals, as well as vegetable fat. They are also present in the blood to enable the bidirectional transference of adipose fat and blood glucose from the liver, and are a major component of human skin oils (Wikipedia). De novo biosynthesis of triglycerides is also known as the phosphatidic acid pathway, and it is mainly associated with the liver and adipose tissue. All membrane-localized enzymes are coloured dark green in the image. First, dihydroxyacetone phosphate (or glycerone phosphate) from glycolysis is used by the cytosolic enzyme glycerol-3-phosphate dehydrogenase [NAD(+)] to synthesize sn-glycerol 3-phosphate. Second, the mitochondrial outer membrane enzyme glycerol-3-phosphate acyltransferase esterifies an acyl-group to the sn-1 position of sn-glycerol 3-phosphate to form 1-acyl-sn-glycerol 3-phosphate (lysophosphatidic acid or LPA). The next three steps are localized to the endoplasmic reticulum membrane. The enzyme 1-acyl-sn-glycerol-3-phosphate acyltransferase converts LPA into phosphatidic acid (1,2-diacyl-sn-glycerol 3-phosphate) by esterifying an acyl-group to the sn-2 position of the glycerol backbone. Next, magnesium-dependent phosphatidate phosphatase catalyzes the conversion of phosphatidic acid into diacylglycerol. Last, the enzyme diacylglycerol O-acyltransferase synthesizes triacylglycerol from diacylglycerol and a fatty acyl-CoA.

Steps:
1. NADH + Dihydroxyacetone phosphate + Hydrogen Ion => NAD + Glycerol 3-phosphate; enzyme: Glycerol-3-phosphate dehydrogenase [NAD(+)], cytoplasmic (GPD1)
2. Stearoyl-CoA + Glycerol 3-phosphate => Coenzyme A + LPA(18:0/0:0); enzyme: Dihydroxyacetone phosphate acyltransferase (GNPAT)
3. Transport: LPA(18:0/0:0) [Mitochondrial Outer Membrane] => LPA(18:0/0:0) [Endoplasmic Reticulum Membrane]
4. LPA(18:0/0:0) + Gondoyl-CoA => Coenzyme A + PA(18:0/20:1(11Z)); enzyme: 1-acyl-sn-glycerol-3-phosphate acyltransferase alpha (AGPAT1)
5. Water + PA(18:0/20:1(11Z)) => Phosphate + DG(18:0/20:1(11Z)/0:0); enzyme: Lipin 1 (LPIN1)
6. Dihomo-gamma-Linolenoyl-CoA + DG(18:0/20:1(11Z)/0:0) => Coenzyme A + TG(18:0/20:1(11Z)/20:3(8Z,11Z,14Z)); enzyme: Diacylglycerol O-acyltransferase 1 (DGAT1)

Linked pathways:
Glycolysis via Dihydroxyacetone phosphate

Proteins:
Glycerol-3-phosphate dehydrogenase [NAD(+)], cytoplasmic (GPD1, Q5EA88); Dihydroxyacetone phosphate acyltransferase (GNPAT, A4IF87); Lipin 1 (LPIN1, E1BPE8); Diacylglycerol O-acyltransferase 1 (DGAT1, Q8MK44); 1-acyl-sn-glycerol-3-phosphate acyltransferase alpha (AGPAT1, Q95JH2)

Metabolites:
Coenzyme A; DG(18:0/20:1(11Z)/0:0); Dihomo-gamma-Linolenoyl-CoA; Dihydroxyacetone phosphate; Glycerol 3-phosphate; Gondoyl-CoA; Hydrogen Ion; LPA(18:0/0:0); NAD; NADH; PA(18:0/20:1(11Z)); Phosphate; Stearoyl-CoA; TG(18:0/20:1(11Z)/20:3(8Z,11Z,14Z)); Water

References:
PMID 8944226

Pathway: De Novo Triacylglycerol Biosynthesis TG(18:0/20:1(11Z)/20:3(8Z,11Z,14Z)) (SMP0074715, PW075731)